Thiamine metabolism - Methanococcus maripaludis C7
KEGG pathway mmz00730
Organism: Methanococcus maripaludis C7 (Prokaryotes > Archaea > Methanobacteriota > Methanococcus)
Projected from a reference pathway through KEGG orthologs, so not all of it need apply to this organism.
Class: Metabolism > Metabolism of cofactors and vitamins

Thiamine biosynthesis, archaea, AIR (+ NAD+) => TMP/TPP (module M00896, complete in this genome)
(1) Glycine + NAD+ => ADP-5-ethyl-4-methylthiazole-2-carboxylate. NAD+ + Glycine + Hydrogen sulfide <=> Nicotinamide + ADP-5-ethyl-4-methylthiazole-2-carboxylate + 3 H2O (R12026, EC 2.4.2.59). Catalysed by sulfide-dependent adenosine diphosphate thiazole synthase: MmarC7_0597.
(2) ADP-5-ethyl-4-methylthiazole-2-carboxylate => 2-(2-Carboxy-4-methylthiazol-5-yl)ethyl phosphate. Reaction R10711. No gene is listed for this step.
(3) New starting compound: Aminoimidazole ribotide => 4-Amino-2-methyl-5-(phosphooxymethyl)pyrimidine. Aminoimidazole ribotide + S-Adenosyl-L-methionine <=> 4-Amino-2-methyl-5-(phosphooxymethyl)pyrimidine + 5'-Deoxyadenosine + L-Methionine + Formate + CO (R03472, EC 4.1.99.17). Catalysed by phosphomethylpyrimidine synthase: MmarC7_1186.
(4) 4-Amino-2-methyl-5-(phosphooxymethyl)pyrimidine => 4-Amino-5-hydroxymethyl-2-methylpyrimidine diphosphate. ATP + 4-Amino-2-methyl-5-(phosphooxymethyl)pyrimidine <=> ADP + 4-Amino-5-hydroxymethyl-2-methylpyrimidine diphosphate (R04509, EC 2.7.4.7). Catalysed by hydroxymethylpyrimidine kinase / phosphomethylpyrimidine kinase / thiamine-phosphate diphosphorylase: MmarC7_0912.
(5) 4-Amino-5-hydroxymethyl-2-methylpyrimidine diphosphate + 2-(2-Carboxy-4-methylthiazol-5-yl)ethyl phosphate => Thiamin monophosphate. 4-Amino-5-hydroxymethyl-2-methylpyrimidine diphosphate + 2-(2-Carboxy-4-methylthiazol-5-yl)ethyl phosphate <=> Thiamin monophosphate + Diphosphate + CO2 (R10712, EC 2.5.1.3). Catalysed by thiamine-phosphate pyrophosphorylase: MmarC7_0390; hydroxymethylpyrimidine kinase / phosphomethylpyrimidine kinase / thiamine-phosphate diphosphorylase: MmarC7_0912.
(6) Thiamin monophosphate => Thiamin diphosphate. ATP + Thiamin monophosphate <=> ADP + Thiamin diphosphate (R00617, EC 2.7.4.16). Catalysed by thiamine-monophosphate kinase: MmarC7_0376.

Thiamine salvage pathway, HMP/HET => TMP (module M00899, complete in this genome)
(1) 5-(2-Hydroxyethyl)-4-methylthiazole => 4-Methyl-5-(2-phosphooxyethyl)thiazole. ATP + 5-(2-Hydroxyethyl)-4-methylthiazole <=> ADP + 4-Methyl-5-(2-phosphooxyethyl)thiazole (R04448, EC 2.7.1.50). Catalysed by hydroxyethylthiazole kinase: MmarC7_0389.
(2) New starting compound: 4-Amino-5-hydroxymethyl-2-methylpyrimidine => 4-Amino-2-methyl-5-(phosphooxymethyl)pyrimidine. ATP + 4-Amino-5-hydroxymethyl-2-methylpyrimidine <=> ADP + 4-Amino-2-methyl-5-(phosphooxymethyl)pyrimidine (R03471, EC 2.7.1.49). Catalysed by hydroxymethylpyrimidine kinase / phosphomethylpyrimidine kinase / thiamine-phosphate diphosphorylase: MmarC7_0912.
(3) 4-Amino-2-methyl-5-(phosphooxymethyl)pyrimidine => 4-Amino-5-hydroxymethyl-2-methylpyrimidine diphosphate. Reaction R04509 (MmarC7_0912), as in step 4 of module M00896.
(4) 4-Amino-5-hydroxymethyl-2-methylpyrimidine diphosphate + 4-Methyl-5-(2-phosphooxyethyl)thiazole => Thiamin monophosphate. 4-Amino-5-hydroxymethyl-2-methylpyrimidine diphosphate + 4-Methyl-5-(2-phosphooxyethyl)thiazole <=> Diphosphate + Thiamin monophosphate (R03223, EC 2.5.1.3). Catalysed by thiamine-phosphate pyrophosphorylase: MmarC7_0390; hydroxymethylpyrimidine kinase / phosphomethylpyrimidine kinase / thiamine-phosphate diphosphorylase: MmarC7_0912.

Further reactions
Adenylyl-[sulfur-carrier protein] => Thiocarboxy-[sulfur-carrier protein]. [Enzyme]-S-sulfanylcysteine + Adenylyl-[sulfur-carrier protein] + Reduced acceptor <=> AMP + Thiocarboxy-[sulfur-carrier protein] + [Enzyme]-cysteine + Acceptor (R07461, EC 2.8.1.4). Catalysed by tRNA uracil 4-sulfurtransferase: MmarC7_0599.
Thiamin diphosphate => Thiamin triphosphate. Thiamin diphosphate + ADP <=> Thiamin triphosphate + AMP (R11319, EC 2.7.4.3). Catalysed by adenylate kinase: MmarC7_0285.

Modules complete in this genome
Thiamine biosynthesis, archaea, AIR (+ NAD+) => TMP/TPP (M00896)
Thiamine salvage pathway, HMP/HET => TMP (M00899)
